28133.90 (emmamglass/Bacterial_Pathogens_GENRE_Database): Pyrimidine metabolism
Organism: Prevotella nigrescens
62 reactions and 68 genes.
The model file names no subsystems; reactions are grouped by the subsystem or pathway that their identifiers have in BiGG, VMH, KEGG or MetaCyc, so a group may be only a fragment of its pathway.
Gene identifiers with a prefix, such as coo:CCU_27490, appear to be sequence matches in KEGG and can belong to other species.

1. UTP:RNA uridylyltransferase, EC 2.7.7.48, 2.7.7.52, 2.7.7.6
   PPi => UTP  (cytosol)
   Genes: coo:CCU_27490 or pit:PIN17_A0965 or pdn:HMPREF9137_0946 or pit:PIN17_A0966

2. CTP synthase, EC 6.3.4.2
   H2O + ATP + L-Glutamine + UTP => ADP + Phosphate + L-Glutamate + CTP + 2 H+  (cytosol)
   Genes: pit:PIN17_A1791 or hhm:BN341_18130

3. Utp:Ammonia Ligase (Adp-Forming), EC 6.3.4.2
   ATP + NH3 + UTP => ADP + Phosphate + CTP + 2 H+  (cytosol)
   Genes: pit:PIN17_A1791 or hhm:BN341_18130

4. UTP:cytidine 5'-phosphotransferase, EC 2.7.1.48
   UTP + Cytidine <=> UDP + CMP + H+  (cytosol)
   Genes: pit:PIN17_A0639 or pit:PIN17_A1417

5. UTP:uridine 5'-phosphotransferase, EC 2.7.1.48
   UTP + Uridine <=> UDP + H+ + UMP  (cytosol)
   Genes: pit:PIN17_A0639 or pit:PIN17_A1417

6. Rxnqt-4150, EC 3.1.3.5
   H2O + UMP => Uridine + Phosphate  (cytosol)
   Genes: pit:PIN17_A0110 or pit:PIN17_A1035 or pdn:HMPREF9137_1223 or ble:BleG1_3371 or gav:C5O27_18825 or afs:AFR_42125 or dun:FDZ78_08885

7. Uridine:Phosphate Alpha-D-Ribosyltransferase, EC 2.4.2.2, 2.4.2.3
   Phosphate + Uridine <=> Uracil + Ribose 1-phosphate  (cytosol)
   Genes: pit:PIN17_A1470

8. UMP diphosphorylase, EC 2.4.2.9
   Uracil + PRPP => UMP + PPi + H+  (cytosol)
   Genes: pit:PIN17_A0307

9. Ump Kinase, EC 2.7.4.14, 2.7.4.22, 2.7.4.4
   ATP + H+ + UMP <=> UDP + ADP  (cytosol)
   Genes: anr:Ana3638_08375 or pit:PIN17_0228 or pit:PIN17_A1946

10. ITP:uridine 5'-phosphotransferase, EC 2.7.1.48
   ITP + Uridine <=> H+ + IDP + UMP  (cytosol)
   Genes: pit:PIN17_A0639 or pit:PIN17_A1417

11. ITP:cytidine 5'-phosphotransferase, EC 2.7.1.48
   ITP + Cytidine <=> CMP + H+ + IDP  (cytosol)
   Genes: pit:PIN17_A0639 or pit:PIN17_A1417

12. dUTP:uridine 5'-phosphotransferase, EC 2.7.1.48
   Uridine + dUTP <=> H+ + UMP + dUDP  (cytosol)
   Genes: pit:PIN17_A0639 or pit:PIN17_A1417

13. dGTP:uridine 5'-phosphotransferase, EC 2.7.1.48
   dGTP + Uridine <=> H+ + UMP + dGDP  (cytosol)
   Genes: pit:PIN17_A0639 or pit:PIN17_A1417

14. GTP:uridine 5'-phosphotransferase, EC 2.7.1.48
   GTP + Uridine <=> GDP + H+ + UMP  (cytosol)
   Genes: pit:PIN17_A0639 or pit:PIN17_A1417

15. dCTP:uridine 5'-phosphotransferase, EC 2.7.1.48
   Uridine + dCTP <=> H+ + UMP + dCDP  (cytosol)
   Genes: pit:PIN17_A0639 or pit:PIN17_A1417

16. dTTP:uridine 5'-phosphotransferase, EC 2.7.1.48
   Uridine + TTP <=> H+ + UMP + dTDP  (cytosol)
   Genes: pit:PIN17_A0639 or pit:PIN17_A1417

17. ATP:uridine 5'-phosphotransferase, EC 2.7.1.48
   ATP + Uridine <=> ADP + H+ + UMP  (cytosol)
   Genes: pit:PIN17_A0639 or pit:PIN17_A1417

18. dATP:uridine 5'-phosphotransferase, EC 2.7.1.48
   dATP + Uridine <=> H+ + UMP + dADP  (cytosol)
   Genes: pit:PIN17_A0639 or pit:PIN17_A1417

19. dATP:cytidine 5'-phosphotransferase, EC 2.7.1.48
   dATP + Cytidine <=> CMP + H+ + dADP  (cytosol)
   Genes: pit:PIN17_A0639 or pit:PIN17_A1417

20. dTTP:cytidine 5'-phosphotransferase, EC 2.7.1.48
   TTP + Cytidine <=> dTDP + CMP + H+  (cytosol)
   Genes: pit:PIN17_A0639 or pit:PIN17_A1417

21. Cytidylate Kinase, EC 2.7.4.14, 2.7.4.25
   ATP + H+ + dCMP <=> dCDP + ADP  (cytosol)
   Genes: anr:Ana3638_08375 or pit:PIN17_0228

22. 2'-Deoxycytidine diphosphate:oxidized-thioredoxin 2'-oxidoreductase, EC 1.17.4.1
   CDP + trdrd <=> H2O + dCDP + trdox  (cytosol)
   Genes: pfus:ADJ77_10570 or pdn:HMPREF9137_0548

23. dCTP:cytidine 5'-phosphotransferase, EC 2.7.1.48
   dCTP + Cytidine <=> CMP + H+ + dCDP  (cytosol)
   Genes: pit:PIN17_A0639 or pit:PIN17_A1417

24. 2'-Deoxyuridine 5'-diphosphate:oxidized-thioredoxin, EC 1.17.4.1
   trdrd + UDP <=> dUDP + trdox + H2O  (cytosol)
   Genes: pfus:ADJ77_10570 or pdn:HMPREF9137_0548

25. dUTP:cytidine 5'-phosphotransferase, EC 2.7.1.48
   dUTP + Cytidine <=> CMP + H+ + dUDP  (cytosol)
   Genes: pit:PIN17_A0639 or pit:PIN17_A1417

26. Thioredoxin Reductase (Nadph), EC 1.6.4.5, 1.8.1.9
   NADPH + H+ + trdox <=> NADP + trdrd  (cytosol)
   Genes: taci:TDSAC_0959 or pit:PIN17_0291 or mkr:MKOR_10210 or bge:BC1002_4916 or tfa:BW733_11380

27. dGTP:cytidine 5'-phosphotransferase, EC 2.7.1.48
   dGTP + Cytidine <=> CMP + H+ + dGDP  (cytosol)
   Genes: pit:PIN17_A0639 or pit:PIN17_A1417

28. deoxyuridine:orthophosphate 2-deoxy-D-ribosyltransferase, EC 2.4.2.1, 2.4.2.23, 2.4.2.3
   Phosphate + Deoxyuridine <=> deoxyribose-1-phosphate + Uracil  (cytosol)
   Genes: pit:PIN17_A1470 or pit:PIN17_A1802

29. Cytidine Deaminase, EC 3.5.4.5
   H2O + H+ + Cytidine <=> NH3 + Uridine  (cytosol)
   Genes: pit:PIN17_A0347 or dau:Daud_2046

30. Ctp:Rna Cytidylyltransferase (Dna-Directed), EC 2.7.7.48, 2.7.7.6
   PPi => CTP  (cytosol)
   Genes: coo:CCU_27490 or pit:PIN17_A0965 or pdn:HMPREF9137_0946 or pit:PIN17_A0966

31. Dutp Pyrophosphatase, EC 3.6.1.19, 3.6.1.23
   dUTP + H2O => dUMP + PPi + 2 H+  (cytosol)
   Genes: bun:Bun01g_36390 or pit:PIN17_A0751 or pit:PIN17_A0553

32. 5'-Nucleotidase (Dump), EC 3.1.3.5
   H2O + dUMP => Deoxyuridine + Phosphate  (cytosol)
   Genes: pit:PIN17_A0110 or pit:PIN17_A1035 or pdn:HMPREF9137_1223 or ble:BleG1_3371 or gav:C5O27_18825 or afs:AFR_42125 or dun:FDZ78_08885

33. Deoxycytidine aminohydrolase, EC 3.5.4.14, 3.5.4.5
   H2O + H+ + Deoxycytidine <=> NH3 + Deoxyuridine  (cytosol)
   Genes: pit:PIN17_A0347 or dau:Daud_2046

34. ATP:deoxyuridine 5'-phosphotransferase, EC 2.7.1.21
   ATP + Deoxyuridine <=> ADP + H+ + dUMP  (cytosol)
   Genes: pit:PIN17_A1240

35. 5,10-Methylenetetrahydrofolate:dUMP C-methyltransferase, EC 2.1.1.45
   5-10-Methylenetetrahydrofolate + dUMP => Dihydrofolate + dTMP  (cytosol)
   Genes: pit:PIN17_A1507

36. 5'-nucleotidase (dTMP), EC 3.1.3.35, 3.1.3.5
   dTMP + H2O => Thymidine + Phosphate  (cytosol)
   Genes: pit:PIN17_A0110 or pit:PIN17_A1035 or pdn:HMPREF9137_1223 or ble:BleG1_3371 or gav:C5O27_18825 or afs:AFR_42125 or dun:FDZ78_08885

37. ATP:thymidine 5'-phosphotransferase, EC 2.7.1.21
   Thymidine + ATP <=> dTMP + ADP + H+  (cytosol)
   Genes: pit:PIN17_A1240

38. Dcmp Aminohydrolase, EC 3.5.4.12
   H2O + H+ + dCMP <=> NH3 + dUMP  (cytosol)
   Genes: pit:PIN17_A1313

39. Cytidine-5'-Monophosphate Phosphohydrolase, EC 3.1.3.5, 3.1.3.91
   CMP + H2O => Cytidine + Phosphate  (cytosol)
   Genes: pit:PIN17_A0110 or pit:PIN17_A1035 or pdn:HMPREF9137_1223 or ble:BleG1_3371 or gav:C5O27_18825 or afs:AFR_42125 or dun:FDZ78_08885

40. ATP:cytidine 5'-phosphotransferase, EC 2.7.1.-, 2.7.1.213, 2.7.1.48
   ATP + Cytidine <=> ADP + CMP + H+  (cytosol)
   Genes: pit:PIN17_A0639 or pit:PIN17_A1417

41. GTP:cytidine 5'-phosphotransferase, EC 2.7.1.-, 2.7.1.48
   GTP + Cytidine <=> GDP + CMP + H+  (cytosol)
   Genes: pit:PIN17_A0639 or pit:PIN17_A1417

42. Cytidylate Kinase, EC 2.7.4.14, 2.7.4.25
   ATP + CMP + H+ <=> CDP + ADP  (cytosol)
   Genes: anr:Ana3638_08375 or pit:PIN17_0228

43. Deoxycytidine Triphosphate:Dna Deoxynucleotidyltransferase (Dna-Directed), EC 2.7.7.7
   PPi => dCTP  (cytosol)
   Genes: pit:PIN17_A1206 or pit:PIN17_0439 or pit:PIN17_0136 or anx:ACH33_07455 or cts:Ctha_0031 or oho:Oweho_0559 or for:FORMB_25910 or pit:PIN17_A2003 or pit:PIN17_A0530 or pit:PIN17_A1937 or pit:PIN17_0440 or pit:PIN17_A1151 or hya:HY04AAS1_0542

44. Deoxythymidine Triphosphate:Dna Deoxynucleotidyltransferase (Dna-Directed), EC 2.7.7.7
   PPi => TTP  (cytosol)
   Genes: pit:PIN17_A1206 or pit:PIN17_0439 or pit:PIN17_0136 or anx:ACH33_07455 or cts:Ctha_0031 or oho:Oweho_0559 or for:FORMB_25910 or pit:PIN17_A2003 or pit:PIN17_A0530 or pit:PIN17_A1937 or pit:PIN17_0440 or pit:PIN17_A1151 or hya:HY04AAS1_0542

45. CARBPSYN-RXN, EC 6.3.5.5
   H2O + 2 ATP + L-Glutamine + H2CO3 => Carbamoylphosphate + 2 ADP + Phosphate + L-Glutamate + 2 H+  (cytosol)
   Genes: pit:PIN17_A1327 or pit:PIN17_A1328 or haxi:HAALTHF_04080n

46. ASPCARBTRANS-RXN, EC 2.1.3.2
   L-Aspartate + Carbamoylphosphate => Phosphate + H+ + N-Carbamoyl-L-aspartate  (cytosol)
   Genes: pit:PIN17_0072 or pit:PIN17_0071

47. Dihydroorotase, EC 3.5.2.3
   N-Carbamoyl-L-aspartate + H+ <=> H2O + S-Dihydroorotate  (cytosol)
   Genes: pit:PIN17_0132

48. Dihydroorotate Dehydrogenase (Ambiguous), EC 1.3.3.1, 1.3.98.1
   O2 + S-Dihydroorotate => H2O2 + Orotate  (cytosol)
   Genes: ldb:Ldb1530

49. (S)-Dihydroorotate:Nad+ Oxidoreductase, EC 1.3.1.14, 1.3.3.2
   NAD + S-Dihydroorotate <=> NADH + H+ + Orotate  (cytosol)
   Genes: pit:PIN17_A1155 or tsu:Tresu_2513

50. OPRT, EC 2.4.2.10
   PPi + H+ + Orotidylic acid <=> PRPP + Orotate  (cytosol)
   Genes: pit:PIN17_A0589

51. Polyribonucleotide:Phosphate Uridylyltransferase, EC 2.7.7.8
   Phosphate => UDP  (cytosol)
   Genes: pdn:HMPREF9137_0650 or cso:CLS_37830

52. Polyribonucleotide:Phosphate Cytidylyltransferase, EC 2.7.7.8
   Phosphate => CDP  (cytosol)
   Genes: pdn:HMPREF9137_0650 or cso:CLS_37830

53. 3-Hydroxypropionate:Nadp+ Oxidoreductase, EC 1.1.1.-, 1.1.1.298
   Hydracrylic acid + NADP <=> 3-Oxopropanoate + NADPH + H+  (cytosol)
   Genes: pit:PIN17_0329 or comm:GN303_02830

54. 5-Methylcytosine aminohydrolase, EC 3.5.4.1
   5-Methylcytosine + H2O + H+ <=> Thymine + NH3  (cytosol)
   Genes: nma:NMA1129

55. Cytosine aminohydrolase, EC 3.5.4.1
   Cytosine + H2O + H+ => NH3 + Uracil  (cytosol)
   Genes: nma:NMA1129

56. ODCase, EC 4.1.1.23
   Orotidylic acid + H+ => CO2 + UMP  (cytosol)
   Genes: pit:PIN17_A1653

57. 2',3'-Cyclic UMP 3'-nucleotidohydrolase, EC 3.1.4.16
   2',3'-Cyclic UMP + H2O <=> 3'-UMP + H+  (cytosol)
   Genes: pit:PIN17_A1181

58. 3'-nucleotidase (3'-UMP), EC 3.1.3.6
   H2O + 3'-UMP => Phosphate + Uridine  (cytosol)
   Genes: pit:PIN17_A1181

59. 2',3'-Cyclic CMP 3'-nucleotidohydrolase, EC 3.1.4.16
   2',3'-Cyclic CMP + H2O <=> 3'-CMP + H+  (cytosol)
   Genes: pit:PIN17_A1181

60. 3'-nucleotidase (3'-cMP), EC 3.1.3.6
   H2O + 3'-CMP => Phosphate + Cytidine  (cytosol)
   Genes: pit:PIN17_A1181

61. 5'-Nucleotidase (Dcmp), EC 3.1.3.-, 3.1.3.5
   dCMP + H2O => Deoxycytidine + Phosphate  (cytosol)
   Genes: pit:PIN17_A0110 or pit:PIN17_A1035 or pdn:HMPREF9137_1223 or ble:BleG1_3371 or gav:C5O27_18825 or afs:AFR_42125 or dun:FDZ78_08885

62. ATP:deoxycitidine 5'-phosphotransferase, EC 2.7.1.145, 2.7.1.74
   ATP + Deoxycytidine <=> ADP + H+ + dCMP  (cytosol)
   Genes: pit:PIN17_0289 or pit:PIN17_0290

Genes: coo:CCU_27490, pit:PIN17_A0965, pdn:HMPREF9137_0946, pit:PIN17_A0966, pit:PIN17_A0307, bun:Bun01g_36390, pit:PIN17_A0751, pit:PIN17_A0553, pit:PIN17_A0110, pit:PIN17_A1035, pdn:HMPREF9137_1223, ble:BleG1_3371, gav:C5O27_18825, afs:AFR_42125, dun:FDZ78_08885, pit:PIN17_A1507, anr:Ana3638_08375, pit:PIN17_0228, pit:PIN17_A1946, pit:PIN17_A1206, pit:PIN17_0439, pit:PIN17_0136, anx:ACH33_07455, cts:Ctha_0031, oho:Oweho_0559, for:FORMB_25910, pit:PIN17_A2003, pit:PIN17_A0530, pit:PIN17_A1937, pit:PIN17_0440, pit:PIN17_A1151, hya:HY04AAS1_0542, ldb:Ldb1530, pit:PIN17_A1791, hhm:BN341_18130, pit:PIN17_A1155, tsu:Tresu_2513, pfus:ADJ77_10570, pdn:HMPREF9137_0548, pit:PIN17_0289, pit:PIN17_0290, taci:TDSAC_0959, pit:PIN17_0291, mkr:MKOR_10210, bge:BC1002_4916, tfa:BW733_11380, pit:PIN17_A1470, pit:PIN17_A1802, pit:PIN17_A1327, pit:PIN17_A1328, haxi:HAALTHF_04080n, pit:PIN17_A0347, dau:Daud_2046, pit:PIN17_A0639, pit:PIN17_A1417, pdn:HMPREF9137_0650, cso:CLS_37830, pit:PIN17_0329, comm:GN303_02830, pit:PIN17_A1240, pit:PIN17_0132, nma:NMA1129, pit:PIN17_A1653, pit:PIN17_0072, pit:PIN17_0071, pit:PIN17_A1181, pit:PIN17_A0589, pit:PIN17_A1313